# Cardiolipin Biosynthesis CL(15:0/i-17:0/i-19:0/i-19:0) (SMP0301314)

Organism: Mus musculus
Category: Metabolite Pathway / Metabolic

## Description
Cardiolipin (CL) is an important component of the inner mitochondrial membrane where it constitutes about 20% of the total lipid composition. It is essential for the optimal function of numerous enzymes that are involved in mitochondrial energy metabolism (Wikipedia). Cardiolipin biosynthesis occurs mainly in the mitochondria, but there also exists an alternative synthesis route for CDP-diacylglycerol that takes place in the endoplasmic reticulum. This second route may supplement this pathway. All membrane-localized enzymes are coloured dark green in the image. First, dihydroxyacetone phosphate (or glycerone phosphate) from glycolysis is used by the cytosolic enzyme glycerol-3-phosphate dehydrogenase [NAD(+)] to synthesize sn-glycerol 3-phosphate. Second, the mitochondrial outer membrane enzyme glycerol-3-phosphate acyltransferase esterifies an acyl-group to the sn-1 position of sn-glycerol 3-phosphate to form 1-acyl-sn-glycerol 3-phosphate (lysophosphatidic acid or LPA). Third, the enzyme 1-acyl-sn-glycerol-3-phosphate acyltransferase converts LPA into phosphatidic acid (PA or 1,2-diacyl-sn-glycerol 3-phosphate) by esterifying an acyl-group to the sn-2 position of the glycerol backbone. PA is then transferred to the inner mitochondrial membrane to continue cardiolipin synthesis. Fourth, magnesium-dependent phosphatidate cytidylyltransferase catalyzes the conversion of PA into CDP-diacylglycerol. Fifth, CDP-diacylglycerol--glycerol-3-phosphate 3-phosphatidyltransferase synthesizes phosphatidylglycerophosphate (PGP). Sixth, phosphatidylglycerophosphatase and protein-tyrosine phosphatase dephosphorylates PGP to form phosphatidylglycerol (PG). Last, cardiolipin synthase catalyzes the synthesis of cardiolipin by transferring a phosphatidyl group from a second CDP-diacylglycerol to PG. It requires a divalent metal cation cofactor.

## References
PMID 3027100, PMID 3755721, PMID 3015943, PMID 1721057, PMID 16682971, PMID 16141072